Valine, leucine and isoleucine degradation - Bacillus velezensis FZB42
KEGG pathway bay00280
Organism: Bacillus velezensis FZB42 (Prokaryotes > Bacteria > Bacilli > Bacillus)
Derived from the reference map by orthology, which does not show that the pathway is active here.
Class: Metabolism > Amino acid metabolism

Leucine degradation, leucine => acetoacetate + acetyl-CoA (module M00036, partly present):
1) L-Leucine <=> 4-Methyl-2-oxopentanoate. L-Leucine + 2-Oxoglutarate <=> 4-Methyl-2-oxopentanoate + L-Glutamate (R01090, EC 2.6.1.42). Catalysed by branched-chain amino acid aminotransferase: RBAM_002760, RBAM_035750.
2) 4-Methyl-2-oxopentanoate + Enzyme N6-(lipoyl)lysine => [Dihydrolipoyllysine-residue (2-methylpropanoyl)transferase] S-(3-methylbutanoyl)dihydrolipoyllysine. 4-Methyl-2-oxopentanoate + Thiamin diphosphate <=> 3-Methyl-1-hydroxybutyl-ThPP + CO2 (R07601, EC 1.2.4.4). Catalysed by 2-oxoisovalerate dehydrogenase E1 component subunit alpha: RBAM_022330; 2-oxoisovalerate dehydrogenase E1 component subunit beta: RBAM_022320. Then: 3-Methyl-1-hydroxybutyl-ThPP + Enzyme N6-(lipoyl)lysine <=> [Dihydrolipoyllysine-residue (2-methylpropanoyl)transferase] S-(3-methylbutanoyl)dihydrolipoyllysine + Thiamin diphosphate (R07602, EC 1.2.4.4). Catalysed by 2-oxoisovalerate dehydrogenase E1 component subunit alpha: RBAM_022330; 2-oxoisovalerate dehydrogenase E1 component subunit beta: RBAM_022320.
3) [Dihydrolipoyllysine-residue (2-methylpropanoyl)transferase] S-(3-methylbutanoyl)dihydrolipoyllysine => 3-Methylbutanoyl-CoA + Enzyme N6-(dihydrolipoyl)lysine. 3-Methylbutanoyl-CoA + Enzyme N6-(dihydrolipoyl)lysine <=> CoA + [Dihydrolipoyllysine-residue (2-methylpropanoyl)transferase] S-(3-methylbutanoyl)dihydrolipoyllysine (R04097, EC 2.3.1.168). Catalysed by 2-oxoisovalerate dehydrogenase E2 component (dihydrolipoyl transacylase): RBAM_022310.
4) Enzyme N6-(dihydrolipoyl)lysine => Enzyme N6-(lipoyl)lysine. Enzyme N6-(dihydrolipoyl)lysine + NAD+ <=> Enzyme N6-(lipoyl)lysine + NADH + H+ (R07618, EC 1.8.1.4). Catalysed by dihydrolipoyl dehydrogenase: lpdA (RBAM_008330), lpdA (RBAM_014450), lpdA (RBAM_022340).
5) From the product of step 3: 3-Methylbutanoyl-CoA => 3-Methylcrotonyl-CoA. Reaction R04095. No gene is listed for this step.
6) 3-Methylcrotonyl-CoA => 3-Methylglutaconyl-CoA. Reaction R04138. No gene is listed for this step.
7) 3-Methylglutaconyl-CoA <=> (S)-3-Hydroxy-3-methylglutaryl-CoA. Reaction R02085. No gene is listed for this step.
8) (S)-3-Hydroxy-3-methylglutaryl-CoA => Acetoacetate. (S)-3-Hydroxy-3-methylglutaryl-CoA <=> Acetyl-CoA + Acetoacetate (R01360, EC 4.1.3.4). Catalysed by hydroxymethylglutaryl-CoA lyase: RBAM_018350.

Further reactions:
  Propanoyl-CoA => (S)-Methylmalonyl-CoA. ATP + Propanoyl-CoA + HCO3- <=> ADP + Orthophosphate + (S)-Methylmalonyl-CoA (R01859, EC 6.4.1.3). Catalysed by propionyl-CoA carboxylase beta subunit: RBAM_022220.
  (S)-Methylmalonyl-CoA <=> (R)-Methylmalonyl-CoA. (R)-Methylmalonyl-CoA <=> (S)-Methylmalonyl-CoA (R02765, EC 5.1.99.1). Catalysed by methylmalonyl-CoA/ethylmalonyl-CoA epimerase: mce (RBAM_022230).
  L-Leucine <=> 4-Methyl-2-oxopentanoate. L-Leucine + H2O + NAD+ <=> 4-Methyl-2-oxopentanoate + Ammonia + NADH + H+ (R01088, EC 1.4.1.9). Catalysed by leucine dehydrogenase: RBAM_022360.
  3-Methyl-2-oxobutanoic acid + Thiamin diphosphate => 2-Methyl-1-hydroxypropyl-ThPP. 3-Methyl-2-oxobutanoic acid + Thiamin diphosphate <=> 2-Methyl-1-hydroxypropyl-ThPP + CO2 (R07599, EC 1.2.4.4). Catalysed by 2-oxoisovalerate dehydrogenase E1 component subunit alpha: RBAM_022330; 2-oxoisovalerate dehydrogenase E1 component subunit beta: RBAM_022320.
  2-Methyl-1-hydroxypropyl-ThPP + Enzyme N6-(lipoyl)lysine <=> [Dihydrolipoyllysine-residue (2-methylpropanoyl)transferase] S-(2-methylpropanoyl)dihydrolipoyllysine + Thiamin diphosphate (R07600, EC 1.2.4.4). Catalysed by 2-oxoisovalerate dehydrogenase E1 component subunit alpha: RBAM_022330; 2-oxoisovalerate dehydrogenase E1 component subunit beta: RBAM_022320.
  (S)-3-Methyl-2-oxopentanoic acid + Thiamin diphosphate => 2-Methyl-1-hydroxybutyl-ThPP. (S)-3-Methyl-2-oxopentanoic acid + Thiamin diphosphate <=> 2-Methyl-1-hydroxybutyl-ThPP + CO2 (R07603, EC 1.2.4.4). Catalysed by 2-oxoisovalerate dehydrogenase E1 component subunit alpha: RBAM_022330; 2-oxoisovalerate dehydrogenase E1 component subunit beta: RBAM_022320.
  Enzyme N6-(lipoyl)lysine + 2-Methyl-1-hydroxybutyl-ThPP => [Dihydrolipoyllysine-residue (2-methylpropanoyl)transferase] S-(2-methylbutanoyl)dihydrolipoyllysine + Thiamin diphosphate. 2-Methyl-1-hydroxybutyl-ThPP + Enzyme N6-(lipoyl)lysine <=> [Dihydrolipoyllysine-residue (2-methylpropanoyl)transferase] S-(2-methylbutanoyl)dihydrolipoyllysine + Thiamin diphosphate (R07604, EC 1.2.4.4). Catalysed by 2-oxoisovalerate dehydrogenase E1 component subunit alpha: RBAM_022330; 2-oxoisovalerate dehydrogenase E1 component subunit beta: RBAM_022320.
  [Dihydrolipoyllysine-residue (2-methylpropanoyl)transferase] S-(2-methylbutanoyl)dihydrolipoyllysine => (S)-2-Methylbutanoyl-CoA + Enzyme N6-(dihydrolipoyl)lysine. (S)-2-Methylbutanoyl-CoA + Enzyme N6-(dihydrolipoyl)lysine <=> CoA + [Dihydrolipoyllysine-residue (2-methylpropanoyl)transferase] S-(2-methylbutanoyl)dihydrolipoyllysine (R03174, EC 2.3.1.168). Catalysed by 2-oxoisovalerate dehydrogenase E2 component (dihydrolipoyl transacylase): RBAM_022310.
  2-Methylacetoacetyl-CoA => Propanoyl-CoA + Acetyl-CoA. Propanoyl-CoA + Acetyl-CoA <=> CoA + 2-Methylacetoacetyl-CoA (R00927, EC 2.3.1.16). Catalysed by acetyl-CoA acyltransferase: RBAM_029910.
  Acetyl-CoA <=> Acetoacetyl-CoA. 2 Acetyl-CoA <=> CoA + Acetoacetyl-CoA (R00238, EC 2.3.1.16, 2.3.1.9). Catalysed by acetyl-CoA C-acetyltransferase: RBAM_010530, RBAM_022450; acetyl-CoA acyltransferase: RBAM_029910.
  [Dihydrolipoyllysine-residue (2-methylpropanoyl)transferase] S-(2-methylpropanoyl)dihydrolipoyllysine => 2-Methylpropanoyl-CoA + Enzyme N6-(dihydrolipoyl)lysine. 2-Methylpropanoyl-CoA + Enzyme N6-(dihydrolipoyl)lysine <=> CoA + [Dihydrolipoyllysine-residue (2-methylpropanoyl)transferase] S-(2-methylpropanoyl)dihydrolipoyllysine (R02662, EC 2.3.1.168). Catalysed by 2-oxoisovalerate dehydrogenase E2 component (dihydrolipoyl transacylase): RBAM_022310.
  (S)-Methylmalonate semialdehyde => Methylmalonate. (S)-Methylmalonate semialdehyde + NAD+ + H2O <=> Methylmalonate + NADH + H+ (R03869, EC 1.2.1.3). Catalysed by aldehyde dehydrogenase (NAD+): RBAM_019060, RBAM_026600, RBAM_036890.
  Acetoacetate <=> Acetoacetyl-CoA. Succinyl-CoA + Acetoacetate <=> Succinate + Acetoacetyl-CoA (R00410, EC 2.8.3.5). Catalysed by 3-oxoacid CoA-transferase subunit A: RBAM_018220; 3-oxoacid CoA-transferase subunit B: RBAM_018210.
  L-Valine <=> 3-Methyl-2-oxobutanoic acid. L-Valine + 2-Oxoglutarate <=> 3-Methyl-2-oxobutanoic acid + L-Glutamate (R01214, EC 2.6.1.42). Catalysed by branched-chain amino acid aminotransferase: RBAM_002760, RBAM_035750.
  L-Valine <=> 3-Methyl-2-oxobutanoic acid. L-Valine + H2O + NAD+ <=> 3-Methyl-2-oxobutanoic acid + Ammonia + NADH + H+ (R01434, EC 1.4.1.9). Catalysed by leucine dehydrogenase: RBAM_022360.
  2-Methyl-3-oxopropanoate => Propanoyl-CoA. 2-Methyl-3-oxopropanoate + CoA + NAD+ <=> Propanoyl-CoA + CO2 + NADH + H+ (R00922, EC 1.2.1.27). Catalysed by malonate-semialdehyde dehydrogenase (acetylating) / methylmalonate-semialdehyde dehydrogenase: RBAM_036780.
  L-Isoleucine <=> (S)-3-Methyl-2-oxopentanoic acid. L-Isoleucine + 2-Oxoglutarate <=> (S)-3-Methyl-2-oxopentanoic acid + L-Glutamate (R02199, EC 2.6.1.42). Catalysed by branched-chain amino acid aminotransferase: RBAM_002760, RBAM_035750.
  L-3-Aminoisobutanoate <=> (S)-Methylmalonate semialdehyde. L-3-Aminoisobutanoate + 2-Oxoglutarate <=> (S)-Methylmalonate semialdehyde + L-Glutamate (R04188, EC 2.6.1.22). Catalysed by 4-aminobutyrate aminotransferase / (S)-3-amino-2-methylpropionate transaminase / 5-aminovalerate transaminase: gabT (RBAM_004150).
